One subsystem of KBase model GCF_000734015.1, a genome-scale metabolic model of Thermodesulfobacterium commune DSM 2178: 13 reactions and 9 genes.
The model file names no subsystems; reactions are grouped by the subsystem or pathway that their identifiers have in BiGG, VMH, KEGG or MetaCyc, so a group may be only a fragment of its pathway.

- ATP + L-Aspartate ⇌ ADP + 4-Phospho-L-aspartate in the cytosol. ATP:L-aspartate 4-phosphotransferase (EC 2.7.2.4), encoded by HL41_RS05400.
- NADPH + H+ + 4-Phospho-L-aspartate → NADP + Phosphate + L-Aspartate4-semialdehyde in the cytosol. L-Aspartate-4-semialdehyde:NADP+ oxidoreductase (phosphorylating) (EC 1.2.1.11), encoded by HL41_RS02605.
- NAD + L-Homoserine ⇌ NADH + H+ + L-Aspartate4-semialdehyde in the cytosol. L-Homoserine:NAD+ oxidoreductase (EC 1.1.1.3), encoded by HL41_RS01430.
- NADP + L-Homoserine ⇌ NADPH + H+ + L-Aspartate4-semialdehyde in the cytosol. L-Homoserine:NADP+ oxidoreductase (EC 1.1.1.3), encoded by HL41_RS01430.
- NAD + 3-Phosphoglycerate ⇌ NADH + H+ + 3-Phosphonooxypyruvate in the cytosol. 3-Phospho-D-glycerate:NAD+ 2-oxidoreductase (EC 1.1.1.95), encoded by HL41_RS04760.
- ATP + L-Homoserine → ADP + H+ + O-Phospho-L-homoserine in the cytosol. ATP:L-homoserine O-phosphotransferase (EC 2.7.1.39), no gene assigned.
- H2O + O-Phospho-L-homoserine → Phosphate + L-Threonine in the cytosol. O-phospho-L-homoserine phosphate-lyase (adding water;L-threonine-forming) (EC 4.2.3.1, 4.2.99.2), encoded by HL41_RS01010.
- L-Threonine → NH3 + 2-Oxobutyrate in the cytosol. L-threonine ammonia-lyase (2-oxobutanoate-forming) (EC 4.3.1.19), no gene assigned.
- NH3 + Pyruvate → L-Serine in the cytosol. L-serine ammonia-lyase (EC 4.2.1.13, 4.3.1.17, 4.3.1.19), no gene assigned.
- H2O + Glycine + 5-10-Methylenetetrahydrofolate ⇌ L-Serine + Tetrahydrofolate in the cytosol. 5,10-Methylenetetrahydrofolate:glycine hydroxymethyltransferase (EC 2.1.2.1), encoded by HL41_RS05320.
- L-Serine + Indoleglycerol phosphate → H2O + L-Tryptophan + Glyceraldehyde3-phosphate in the cytosol. L-serine hydro-lyase [adding 1-C-(indol-3-yl)glycerol 3-phosphate; L-tryptophan and glyceraldehyde-3-phosphate-forming] (EC 4.2.1.20), encoded by HL41_RS07610 and HL41_RS07605.
- Tetrahydrofolate + S-Aminomethyldihydrolipoylprotein → NH3 + 5-10-Methylenetetrahydrofolate + Dihydrolipolprotein in the cytosol. S-aminomethyldihydrolipoylprotein:(6S)-tetrahydrofolate aminomethyltransferase (ammonia-forming) (EC 2.1.2.10), encoded by HL41_RS04175.
- NAD + Dihydrolipolprotein ⇌ NADH + H+ + Lipoylprotein in the cytosol. dihydrolipoylprotein:NAD+ oxidoreductase (EC 1.8.1.4), encoded by HL41_RS04175 or HL41_RS04175.

Subsystem: Glycine, serine and threonine metabolism